One subsystem of AGORA2 Escherichia coli DEC4E, a genome-scale metabolic model of Escherichia coli DEC4E, version 2.01: 184 reactions and 4 genes (part 1 of 2).

- 1-hydroxy S-ibuprofen-glucuronide + H2O -> 1-hydroxy S-ibuprofen + D-glucuronate + H+ in the cytosol. 1-hydroxy S-ibuprofen beta-glucuronidase, encoded by 868153.3.2272_56.peg or 868153.3.2273_56.peg.
- 1-OH-midazolam-glucuronide + H2O -> 1-OH-midazolam + D-glucuronate in the cytosol. 1-OH-midazolam-glucuronide beta-glucuronidase, encoded by 868153.3.2272_56.peg or 868153.3.2273_56.peg.
- 2-hydroxy-atorvastatin-acyl-glucuronide + H2O -> 2-hydroxy-atorvastatin-acid / ortho-hydroxy-atorvastatin acid + D-glucuronate + H+ in the cytosol. 2-hydroxy-atorvastatin-acyl-glucuronide beta-glucuronidase, encoded by 868153.3.2272_56.peg or 868153.3.2273_56.peg.
- 2-hydroxy-atorvastatin-lactone-glucuronide + H2O -> 2-hydroxy-atorvastatin-lactone / ortho-hydroxy-atorvastatin lactone + D-glucuronate in the cytosol. 2-hydroxy-atorvastatin-lactone-glucuronide beta-glucuronidase, encoded by 868153.3.2272_56.peg or 868153.3.2273_56.peg.
- 2-hydroxy S-ibuprofen-glucuronide + H2O -> 2-hydroxy-S-ibuprofen + D-glucuronate + H+ in the cytosol. 2-hydroxy-S-ibuprofen beta-glucuronidase, encoded by 868153.3.2272_56.peg or 868153.3.2273_56.peg.
- 2-Hydroxy Carbamazepine Glucuronide + H2O -> 2-Hydroxycarbamazepine + D-glucuronate in the cytosol. 2-Hydroxy Carbamazepine Glucuronide beta-glucuronidase, encoded by 868153.3.2272_56.peg or 868153.3.2273_56.peg.
- 2-Hydroxymetronidazole Glucuronide + H2O -> 2-Hydroxymetronidazole + D-glucuronate in the cytosol. 2-Hydroxymetronidazole Glucuronide beta-glucuronidase, encoded by 868153.3.2272_56.peg or 868153.3.2273_56.peg.
- 3-hydroxy S-ibuprofen-glucuronide + H2O -> 3-hydroxy S-ibuprofen + D-glucuronate + H+ in the cytosol. 3-hydroxy S-ibuprofen beta-glucuronidase, encoded by 868153.3.2272_56.peg or 868153.3.2273_56.peg.
- 3-Hydroxy Carbamazepine Glucuronide + H2O -> 3-Hydroxycarbamazepine + D-glucuronate in the cytosol. 3-Hydroxy Carbamazepine Glucuronide beta-glucuronidase, encoded by 868153.3.2272_56.peg or 868153.3.2273_56.peg.
- 3-Hydroxydesloratadine Glucuronide + H2O -> 3-Hydroxydesloratadine + D-glucuronate in the cytosol. 3-Hydroxydesloratadine Glucuronide beta-glucuronidase, encoded by 868153.3.2272_56.peg or 868153.3.2273_56.peg.
- 3-Hydroxy N-Desethylamiodarone Glucuronide (3-Hydroxy_MDEA_Glc) (M15) + H2O -> 3-Hydroxy N-Desethylamiodarone (3-Hydroxy_MDEA) (M8) + D-glucuronate in the cytosol. 3-Hydroxy N-Desethylamiodarone Glucuronide (3-Hydroxy_MDEA_Glc) (M15) beta-glucuronidase, encoded by 868153.3.2272_56.peg or 868153.3.2273_56.peg.
- 3-Hydroxymorphinan O-Glucuronide + H2O -> 3-Hydroxymorphinan + D-glucuronate in the cytosol. 3-Hydroxymorphinan O-Glucuronide beta-glucuronidase, encoded by 868153.3.2272_56.peg or 868153.3.2273_56.peg.
- 4-Dehydroxytempol 1-O-Glucuronide + H2O -> 4-Dehydroxytempol + D-glucuronate + H+ in the cytosol. 4-Dehydroxytempol 1-O-Glucuronide beta-glucuronidase, encoded by 868153.3.2272_56.peg or 868153.3.2273_56.peg.
- 4-OH-midazolam-glucuronide + H2O -> 4-OH-midazolam + D-glucuronate in the cytosol. 4-OH-midazolam-glucuronide beta-glucuronidase, encoded by 868153.3.2272_56.peg or 868153.3.2273_56.peg.
- 4-Hydroxydiclofenac Glucuronide + H2O -> 4-Hydroxydiclofenac + D-glucuronate + H+ in the cytosol. 4-Hydroxydiclofenac Glucuronide beta-glucuronidase, encoded by 868153.3.2272_56.peg or 868153.3.2273_56.peg.
- 4-Hydroxybenzyl Ketoprofen Glucuronide + H2O -> 4-Hydroxybenzyl Ketoprofen + D-glucuronate + H+ in the cytosol. 4-Hydroxybenzyl Ketoprofen Glucuronide beta-glucuronidase, encoded by 868153.3.2272_56.peg or 868153.3.2273_56.peg.
- 4-Hydroxy Levamisole Glucuronide + H2O -> 4-Hydroxy Levamisole (M1) + D-glucuronate in the cytosol. 4-Hydroxy Levamisole Glucuronide beta-glucuronidase, encoded by 868153.3.2272_56.peg or 868153.3.2273_56.peg.
- 4-Hydroxymethamphetamine Glucuronide + H2O -> 4-Hydroxymethamphetamine + D-glucuronate + H+ in the cytosol. 4-Hydroxymethamphetamine Glucuronide beta-glucuronidase, encoded by 868153.3.2272_56.peg or 868153.3.2273_56.peg.
- 4-Hydroxypropranolol Glucuronide + H2O -> 4-Hydroxypropanolol + D-glucuronate in the cytosol. 4-Hydroxypropranolol Glucuronide beta-glucuronidase, encoded by 868153.3.2272_56.peg or 868153.3.2273_56.peg.
- 4-Hydroxy Triazolam Glucuronide + H2O -> 4-Hydroxytriazolam + D-glucuronate in the cytosol. 4-Hydroxy Triazolam Glucuronide beta-glucuronidase, encoded by 868153.3.2272_56.peg or 868153.3.2273_56.peg.
- 4-Hydroxyvoriconazole Glucuronide + H2O -> 4-Hydroxyvoriconazole + D-glucuronate + H+ in the cytosol. 4-Hydroxyvoriconazole Glucuronide beta-glucuronidase, encoded by 868153.3.2272_56.peg or 868153.3.2273_56.peg.
- 5-hydroxy-fluvastatin-glucuronide + H2O -> 5-hydroxy-fluvastatin + D-glucuronate in the cytosol. 5-hydroxy-fluvastatin-glucuronide beta-glucuronidase, encoded by 868153.3.2272_56.peg or 868153.3.2273_56.peg.
- 5-Hydroxy-Sulfapyridine-O-Glucuronide + H2O -> 5-Hydroxy-Sulfapyridine + D-glucuronate + H+ in the cytosol. 5-Hydroxy-Sulfapyridine-O-Glucuronide beta-glucuronidase, encoded by 868153.3.2272_56.peg or 868153.3.2273_56.peg.
- 6-beta-OH-gliclazide-glucuronide + H2O -> 6-beta-OH-gliclazide + D-glucuronate in the cytosol. 6-beta-OH-gliclazide-glucuronide beta-glucuronidase, encoded by 868153.3.2272_56.peg or 868153.3.2273_56.peg.
- 6-hydroxy-fluvastatin-glucuronide + H2O -> 6-hydroxy-fluvastatin + D-glucuronate in the cytosol. 6-hydroxy-fluvastatin-glucuronide beta-glucuronidase, encoded by 868153.3.2272_56.peg or 868153.3.2273_56.peg.
- 7-beta-OH-gliclazide-glucuronide + H2O -> 7-beta-OH-gliclazide + D-glucuronate in the cytosol. 7-beta-OH-gliclazide beta-glucuronidase, encoded by 868153.3.2272_56.peg or 868153.3.2273_56.peg.
- 7-hydroxy-Efavirenz Glucuronide + H2O -> 7-hydroxy-Efavirenz + D-glucuronate + H+ in the cytosol. 7-hydroxy-Efavirenz Glucuronide beta-glucuronidase, encoded by 868153.3.2272_56.peg or 868153.3.2273_56.peg.
- 8,14-Dihydroxyefavirenz Glucuronide + H2O -> 8,14-Dihydroxyefavirenz + D-glucuronate + H+ in the cytosol. 8 14-Dihydroxyefavirenz Glucuronide beta-glucuronidase, encoded by 868153.3.2272_56.peg or 868153.3.2273_56.peg.
- 8-hydroxy-Efavirenz Glucuronide + H2O -> 8-hydroxy-Efavirenz + D-glucuronate + H+ in the cytosol. 8-hydroxy-Efavirenz Glucuronide beta-glucuronidase, encoded by 868153.3.2272_56.peg or 868153.3.2273_56.peg.
- 5-Aminosalicylic Acid (Mesalamine) + Acetyl-CoA -> N-Acetyl-5-Aminosalicylic Acid + CoA in the cytosol. 5-aminosalicylic acid acetylation, encoded by 868153.3.553_48.peg.
- Acetaminophen glucuronide + H2O -> acetaminophen/ paracetamol + D-glucuronate in the cytosol. Acetaminophen glucuronide beta-glucuronidase, encoded by 868153.3.2272_56.peg or 868153.3.2273_56.peg.
- Acetaminophen Glucuronide + H2O -> acetaminophen/ paracetamol + D-glucuronate in the cytosol. Acetaminophen Glucuronide beta-glucuronidase, encoded by 868153.3.2272_56.peg or 868153.3.2273_56.peg.
- Acetyl 4-Aminobenzoylglycine Glucuronide + H2O -> Acetyl 4-Aminobenzoylglycine + D-glucuronate in the cytosol. Acetyl 4-Aminobenzoylglycine Glucuronide beta-glucuronidase, encoded by 868153.3.2272_56.peg or 868153.3.2273_56.peg.
- O2 [periplasm] + R788 (Fostamatinib) [periplasm] -> CO2 [periplasm] + H+ [cytosol] + phosphate [cytosol] + R406 [periplasm]. Glycerone Phosphate Phosphohydrolase (Fostamatinib), periplasmatic, no gene assigned.
- 4-Hydroxyalprazolam Glucuronide + H2O -> 4-Hydroxyalprazolam + D-glucuronate in the cytosol. 4-Hydroxyalprazolam Glucuronide beta-glucuronidase, encoded by 868153.3.2272_56.peg or 868153.3.2273_56.peg.
- Alpha-Hydroxyalprazolam Glucuronide + H2O -> Alpha-Hydroxyalprazolam + D-glucuronate in the cytosol. Alpha-Hydroxyalprazolam Glucuronide beta-glucuronidase, encoded by 868153.3.2272_56.peg or 868153.3.2273_56.peg.
- Desmethylalfentanil Glucuronide (AM14 Glucuronide) + H2O -> Desmethylalfentanil (AM14) + D-glucuronate + H+ in the cytosol. Desmethylalfentanil Glucuronide (AM14 Glucuronide) beta-glucuronidase, encoded by 868153.3.2272_56.peg or 868153.3.2273_56.peg.
- AM1c-glucuronide (cyclosporine) + H2O -> AM1c (cyclosporine) + D-glucuronate in the cytosol. AM1c-glucuronide (cyclosporine) beta-glucuronidase, encoded by 868153.3.2272_56.peg or 868153.3.2273_56.peg.
- N-(4-Hydroxyphenyl)Propanamide Glucuronide (AM5 Glucuronide) + H2O -> N-(4-Hydroxyphenyl)Propanamide (AM5) + D-glucuronate + H+ in the cytosol. N-(4-Hydroxyphenyl)Propanamide Glucuronide (AM5 Glucuronide) beta-glucuronidase, encoded by 868153.3.2272_56.peg or 868153.3.2273_56.peg.
- Desmethylnoralfentanil Glucuronide (AM6 Glucuronide) + H2O -> Desmethylnoralfentanil (AM6) + D-glucuronate + H+ in the cytosol. Desmethylnoralfentanil Glucuronide (AM6 Glucuronide) beta-glucuronidase, encoded by 868153.3.2272_56.peg or 868153.3.2273_56.peg.
- Carboxylamiodarone Glucuronide (M19) + H2O -> Carboxylamiodarone (M12) + D-glucuronate + H+ in the cytosol. Carboxylamiodarone Glucuronide (M19) beta-glucuronidase, encoded by 868153.3.2272_56.peg or 868153.3.2273_56.peg.
- Amiodarone Glucuronide (M16) + H2O -> Amiodarone + D-glucuronate + H+ in the cytosol. Amiodarone Glucuronide (M16) beta-glucuronidase, encoded by 868153.3.2272_56.peg or 868153.3.2273_56.peg.
- Amantadine M6 Glucuronide + H2O -> Oxidation Product Of M3 M6 + D-glucuronate in the cytosol. Amantadine M6 Glucuronide beta-glucuronidase, encoded by 868153.3.2272_56.peg or 868153.3.2273_56.peg.
- 4-Aminobenzoylglycine Glucuronide + H2O -> 4-Aminobenzoylglycine + D-glucuronate in the cytosol. 4-Aminobenzoylglycine Glucuronide beta-glucuronidase, encoded by 868153.3.2272_56.peg or 868153.3.2273_56.peg.
- atorvastatin-acyl-glucuronide / G2 -> atorvastatin-lactone + D-glucuronate in the cytosol. atorvastatin-acyl-glucuronide / G2 beta-glucuronidase, encoded by 868153.3.2272_56.peg or 868153.3.2273_56.peg.
- atorvastatin-ether-glucuronide -G1 + 2 H2O -> atorvastatin-acid + 2 D-glucuronate in the cytosol. atorvastatin-ether-glucuronide -G1 beta-glucuronidase, encoded by 868153.3.2272_56.peg or 868153.3.2273_56.peg.
- atorvastatin-lactone-ether-glucuronide / G3 + H2O -> atorvastatin-lactone + D-glucuronate in the cytosol. atorvastatin-lactone-ether-glucuronide / G3 beta-glucuronidase, encoded by 868153.3.2272_56.peg or 868153.3.2273_56.peg.
- Bis-(P-Hydroxy-Phenyl)-Pyridyl-2-Methane Glucuronide + H2O -> (Bis-(P-Hydroxyphenyl)-Pyridyl-2-Methane + D-glucuronate + H+ in the cytosol. Bis-(P-Hydroxy-Phenyl)-Pyridyl-2-Methane Glucuronide beta-glucuronidase, encoded by 868153.3.2272_56.peg or 868153.3.2273_56.peg.
- BILR M10 + H2O -> BILR 355 + D-glucuronate + H+ in the cytosol. BILR M10 beta-glucuronidase, encoded by 868153.3.2272_56.peg or 868153.3.2273_56.peg.
- BILR M12 + H2O -> BILR M7 + D-glucuronate + H+ in the cytosol. BILR M12 beta-glucuronidase, encoded by 868153.3.2272_56.peg or 868153.3.2273_56.peg.
- BILR M15 + H2O -> BILR M14 + D-glucuronate + H+ in the cytosol. BILR M15 beta-glucuronidase, encoded by 868153.3.2272_56.peg or 868153.3.2273_56.peg.
- BILR M16 + H2O -> BILR 355 + D-glucuronate + H+ in the cytosol. BILR M16 beta-glucuronidase, encoded by 868153.3.2272_56.peg or 868153.3.2273_56.peg.
- Bosentan Glucuronide + H2O -> Bosentan + D-glucuronate + H+ in the cytosol. Bosentan Glucuronide beta-glucuronidase, encoded by 868153.3.2272_56.peg or 868153.3.2273_56.peg.
- Benzoic Acid Glucuronide + H2O -> benzoate + D-glucuronate + H+ in the cytosol. Benzoic Acid Glucuronide beta-glucuronidase, encoded by 868153.3.2272_56.peg or 868153.3.2273_56.peg.
- Chloramphenicol [periplasm] + H+ [cytosol] + NADPH [cytosol] <-> H2O [cytosol] + NADP+ [cytosol] + Nitrosochloramphenicol [periplasm]. Chloramphenicol Microbiota nitroreduction, periplasmatic, no gene assigned.
- S-carboxy ibuprofen glucuronide + H2O -> S-carboxy ibuprofen + D-glucuronate + H+ in the cytosol. S-carboxy ibuprofen beta-glucuronidase, encoded by 868153.3.2272_56.peg or 868153.3.2273_56.peg.
- Carbamazepine Glucuronide + H2O -> Carbamazepine + D-glucuronate in the cytosol. Carbamazepine Glucuronide beta-glucuronidase, encoded by 868153.3.2272_56.peg or 868153.3.2273_56.peg.
- 4 H+ [cytosol] + 0.5 O2 [cytosol] + Ubiquinol-8 [cytosol] -> H2O [cytosol] + 4 H+ [periplasm] + Ubiquinone-8 [cytosol]. Cytochrome Cbb3 oxidase (Ubiquinol), periplasmatic, no gene assigned.
- CD6168 Glucuronide + H2O -> CD6168 + D-glucuronate + 2 H+ in the cytosol. CD6168 Glucuronide beta-glucuronidase, encoded by 868153.3.2272_56.peg or 868153.3.2273_56.peg.
- Chloramphenicol 3-Glucuronide + H2O -> Chloramphenicol + D-glucuronate in the cytosol. Chloramphenicol 3-Glucuronide beta-glucuronidase, encoded by 868153.3.2272_56.peg or 868153.3.2273_56.peg.
- Carboxycelecoxib Glucuronide + H2O -> Carboxycelecoxib + D-glucuronate + H+ in the cytosol. Carboxycelecoxib Glucuronide beta-glucuronidase, encoded by 868153.3.2272_56.peg or 868153.3.2273_56.peg.
- Celecoxib Glucuronide + H2O -> Celecoxib + D-glucuronate in the cytosol. Celecoxib Glucuronide beta-glucuronidase, encoded by 868153.3.2272_56.peg or 868153.3.2273_56.peg.
- Clopidogrel Acyl-Beta-D-Glucuronide + H2O -> Clopidogrel Carboxylic Acid + D-glucuronate in the cytosol. Clopidogrel Acyl-Beta-D-Glucuronide beta-glucuronidase, encoded by 868153.3.2272_56.peg or 868153.3.2273_56.peg.
- cerivastatin-M1-glucuronide + H2O -> cerivastatin-M1 + D-glucuronate in the cytosol. cerivastatin-M1-glucuronide beta-glucuronidase, encoded by 868153.3.2272_56.peg or 868153.3.2273_56.peg.
- cerivastatin-M23-glucuronide + H2O -> cerivastatin-M23 + D-glucuronate in the cytosol. cerivastatin-M23-glucuronide beta-glucuronidase, encoded by 868153.3.2272_56.peg or 868153.3.2273_56.peg.
- Clonazepam [periplasm] + 3 H+ [cytosol] + 3 NADPH [cytosol] <-> 7-Aminoclonazepam [periplasm] + 2 H2O [cytosol] + 3 NADP+ [cytosol]. Clonazepam Microbiota nitroreduction, periplasmatic, no gene assigned.
- Deaminated Amiodarone Glucuronide (M14) + H2O -> Deaminated Amiodarone (M5) + D-glucuronate in the cytosol. Deaminated Amiodarone Glucuronide (M14) beta-glucuronidase, encoded by 868153.3.2272_56.peg or 868153.3.2273_56.peg.
- Diclofenac Acyl Glucuronide + H2O -> Diclofenac + D-glucuronate + H+ in the cytosol. Diclofenac Acyl Glucuronide beta-glucuronidase, encoded by 868153.3.2272_56.peg or 868153.3.2273_56.peg.
- Di-N-Desethylamiodarone Glucuronide Conjugate (DDEA_Glc) + H2O -> Di-N-Desethylamiodarone (DDEA) + D-glucuronate in the cytosol. Di-N-Desethylamiodarone Glucuronide Conjugate (DDEA_Glc) beta-glucuronidase, encoded by 868153.3.2272_56.peg or 868153.3.2273_56.peg.
- Desmethylastemozole Glucuronide + H2O -> Desmethylastemizole + D-glucuronate in the cytosol. Desmethylastemozole Glucuronide beta-glucuronidase, encoded by 868153.3.2272_56.peg or 868153.3.2273_56.peg.
- Digoxin 16-Glucuronide + H2O -> Digoxin + D-glucuronate + H+ in the cytosol. Digoxin 16-Glucuronide beta-glucuronidase, encoded by 868153.3.2272_56.peg or 868153.3.2273_56.peg.
- Deleobuvir Glucuronide + H2O -> Deleobuvir + D-glucuronate + 2 H+ in the cytosol. Deleobuvir Glucuronide beta-glucuronidase, encoded by 868153.3.2272_56.peg or 868153.3.2273_56.peg.
- Donepezil Metabolite M11 + H2O -> 6-O-Desmethyldonepezil + D-glucuronate in the cytosol. Donepezil Metabolite M11 beta-glucuronidase, encoded by 868153.3.2272_56.peg or 868153.3.2273_56.peg.
- Donepezil Metabolite M12 + H2O -> 5-O-Desmethyl Donepezil + D-glucuronate in the cytosol. Donepezil Metabolite M12 beta-glucuronidase, encoded by 868153.3.2272_56.peg or 868153.3.2273_56.peg.
- Donepezil Metabolite M13 + H2O -> Donepezil Metabolite M9 + D-glucuronate in the cytosol. Donepezil Metabolite M13 beta-glucuronidase, encoded by 868153.3.2272_56.peg or 868153.3.2273_56.peg.
- Donepezil Metabolite M14 + H2O -> Donepezil Metabolite M9 + D-glucuronate in the cytosol. Donepezil Metabolite M14 beta-glucuronidase, encoded by 868153.3.2272_56.peg or 868153.3.2273_56.peg.
- Etravarine Dihydroxylated Glucuronide + H2O -> Etravarine Dihydroxylated (M4, M5, M6) + D-glucuronate + H+ in the cytosol. Etravarine Dihydroxylated Glucuronide beta-glucuronidase, encoded by 868153.3.2272_56.peg or 868153.3.2273_56.peg.
- Dihydroxyvoriconazole Glucuronide + H2O -> Dihydroxyvoriconazole + D-glucuronate + H+ in the cytosol. Dihydroxyvoriconazole Glucuronide beta-glucuronidase, encoded by 868153.3.2272_56.peg or 868153.3.2273_56.peg.
- Dextrorphan O-Glucuronide + H2O -> Dextrorphan + D-glucuronate + H+ in the cytosol. Dextrorphan O-Glucuronide beta-glucuronidase, encoded by 868153.3.2272_56.peg or 868153.3.2273_56.peg.
- Efavirenz Glucuronide + H2O -> Efavirenz + D-glucuronate + H+ in the cytosol. Efavirenz Glucuronide beta-glucuronidase, encoded by 868153.3.2272_56.peg or 868153.3.2273_56.peg.
- Eltrombopag Glucuronide (M2) + H2O -> Eltrombopag + D-glucuronate + H+ in the cytosol. Eltrombopag Glucuronide (M2) beta-glucuronidase, encoded by 868153.3.2272_56.peg or 868153.3.2273_56.peg.
- Eltrombopag M4 (Glucuronide Conjugate) + H2O -> D-glucuronate + H+ + Sb_Y (Intermediate Of M4) in the cytosol. Eltrombopag M4 (Glucuronide Conjugate) beta-glucuronidase, encoded by 868153.3.2272_56.peg or 868153.3.2273_56.peg.
- 17beta-estradiol 3-glucosiduronic acid + H2O -> Estradiol c + D-glucuronate + H+ in the cytosol. Estradiol-17-glucuronide beta-glucuronidase, encoded by 868153.3.2272_56.peg or 868153.3.2273_56.peg.
- 16-Glucuronide-estriol + H2O -> Estriol c + D-glucuronate + H+ in the cytosol. Estriol-16-glucuronide beta-glucuronidase, encoded by 868153.3.2272_56.peg or 868153.3.2273_56.peg.
- estrone 3-glucosiduronic acid + H2O -> Estrone cytosol + D-glucuronate + H+ in the cytosol. Estrone-3-glucuronide beta-glucuronidase, encoded by 868153.3.2272_56.peg or 868153.3.2273_56.peg.
- Ezetimibe Glucuronide + H2O -> Ezetimibe + D-glucuronate in the cytosol. Ezetimibe Glucuronide beta-glucuronidase, encoded by 868153.3.2272_56.peg or 868153.3.2273_56.peg.
- 5-Fluorocytosine + H2O + H+ -> 5-Fluorouracil + Ammonium in the cytosol. Cytosine Deaminase (5-Fluorocytosine), encoded by 868153.3.363.peg.
- 5-Fluorocytosine + H2O + H+ -> 5-Fluorouracil + Ammonium in the periplasm. Cytosine Deaminase (5-Fluorocytosine), periplasmatic, no gene assigned.
- fluvstatin-glucuronide + H2O -> fluvastatin + D-glucuronate in the cytosol. fluvstatin-glucuronide beta-glucuronidase, encoded by 868153.3.2272_56.peg or 868153.3.2273_56.peg.
- des-isopropyl-dihydro-fluvastatin-tetranor-glucuronide + H2O -> des-isopropyl-dihydro-fluvastatin-tetranor + D-glucuronate in the cytosol. des-isopropyl-dihydro-fluvastatin-tetranor-glucuronide beta-glucuronidase, encoded by 868153.3.2272_56.peg or 868153.3.2273_56.peg.
- Galantamine Glucuronide + H2O -> D-glucuronate + Galantamine in the cytosol. Galantamine Glucuronide beta-glucuronidase, encoded by 868153.3.2272_56.peg or 868153.3.2273_56.peg.
- Gemfibrozil 1-O-Beta-Glucuronide + H2O -> D-glucuronate + Gemfibrozil + H+ in the cytosol. Gemfibrozil 1-O-Beta-Glucuronide beta-glucuronidase, encoded by 868153.3.2272_56.peg or 868153.3.2273_56.peg.
- M3 Glucuronide + H2O -> D-glucuronate + Gemfibrozil M3 (Benzoic Acid Metabolite) + H+ in the cytosol. M3 Glucuronide beta-glucuronidase, encoded by 868153.3.2272_56.peg or 868153.3.2273_56.peg.

Subsystem: Drug metabolism